One subsystem of p-thermo_repair (HaijiaoShi/BIM), a genome-scale metabolic model of an organism or community that the file does not name: 18 reactions and 19 genes.

- 5-Methyltetrahydrofolate + L-Homocysteine → L-Methionine + Tetrahydrofolate in the cytosol. 5-Methyltetrahydrofolate:L-homocysteine S-methyltransferase (EC 2.1.1.13), encoded by RTMO02784 or RTMO02786.
- H2O + L-Methionine → 2-Oxobutanoate + Methanethiol + Ammonium in the cytosol. L-methionine methanethiol-lyase (deaminating (EC 4.4.1.11), encoded by RTMO01990 or RTMO03255.
- H2O + O-Succinyl-L-homoserine → 2-Oxobutanoate + H+ + Ammonium + Succinate in the cytosol. O-Succinyl-L-homoserine succinate-lyase (deaminating (EC 2.5.1.48), encoded by RTMO03881. Closed in the default model.
- H+ + NADPH + thioredoxin → NADP+ + thioredoxin in the cytosol. NADPH:oxidized-thioredoxin oxidoreductase (EC 1.8.1.9), encoded by RTMO04282 or RTMO02447 or RTMO05075 or RTMO03997.
- 5 H+ + 3 NADPH + Selenite → 3 H2O + 3 NADP+ + Hydrogen selenide in the cytosol. Hydrogen selenide:NADP+ oxidoreductase (EC 1.8.1.9), encoded by RTMO04282 or RTMO02447 or RTMO05075 or RTMO03997.
- L-Homocysteine + 5-Methyltetrahydropteroyltri-L-glutamate → L-Methionine + Tetrahydropteroyltri-L-glutamate in the cytosol. 5-Methyltetrahydropteroyltri-L-glutamate:L-homocysteine S-methyltransferase (EC 2.1.1.14), encoded by RTMO12345.
- 2 H+ + Methylselenic acid + 2 NADPH → 2 H2O + Methaneselenol + 2 NADP+ in the cytosol. methaneselenol:NADP+ oxidoreductase (EC 1.8.1.9), encoded by RTMO04282 or RTMO02447 or RTMO05075 or RTMO03997.
- ATP + H+ + Sulfate → Adenosine 5-phosphosulfate + Pyrophosphate in the cytosol. Sulfate adenylyltransferase (EC 2.7.7.4), encoded by RTMO06056.
- L-Cystathionine + H2O → 2-Oxobutanoate + L-Cysteine + Ammonium in the cytosol. L-cystathionine cysteine-lyase (deaminating (EC 4.4.1.1), encoded by RTMO04263.
- O-Acetylhomoserine + L-Cysteine ⇌ Acetate + L-Cystathionine + H+ in the cytosol. O-Acetyl-L-homoserine succinate-lyase (adding cysteine) (EC 2.5.1.48), encoded by RTMO03881.
- H+ + Hydrogen-Acceptor 2 + L-Selenocysteine → Acceptor 2 + L-Alanine + Hydrogen selenide in the cytosol. L-selenocysteine selenide-lyase (L-alanine-forming) (EC 4.4.1.16), encoded by RTMO03469 or RTMO00794 or RTMO03065 or RTMO02502 or RTMO04943 or RTMO02241.
- H2O + L-Selenomethionine → 2-Oxobutanoate + Methaneselenol + Ammonium in the cytosol. Selenomethionine methanethiol-lyase (deaminating) (EC 4.4.1.1, 4.4.1.11), encoded by RTMO01990 or RTMO04263 or RTMO03255.
- H2O + L-Selenocystathionine → 2-Oxobutanoate + Ammonium + L-Selenocysteine in the cytosol. Selenocystathionine Lysteine-lyase (deaminating) (EC 4.4.1.1), encoded by RTMO04263.
- O-Phospho-L-homoserine + L-Selenocysteine → H+ + Orthophosphate + L-Selenocystathionine in the cytosol. O-phosphorylhomoserine phosphate-lyase (adding selenocysteine) (EC 2.5.1.48), encoded by RTMO03881.
- H2O + L-Selenocystathionine → Ammonium + Pyruvate + Selenohomocysteine in the cytosol. Selenocystathionine L-homocysteine-lyase (deaminating) (EC 4.4.1.8), encoded by RTMO03882 or RTMO04263.
- 5-Methyltetrahydropteroyltri-L-glutamate + Selenohomocysteine → L-Selenomethionine + Tetrahydropteroyltri-L-glutamate in the cytosol. 5-methyltetrahydropteroyltri-L-glutamate:L-selenohomocysteine Se-methyltransferase (EC 2.1.1.14), encoded by RTMO02786 or RTMO02784.
- O-Acetylhomoserine + L-Selenocysteine → Acetate + H+ + L-Selenocystathionine in the cytosol. O-Acetylhomoserine succinate-lyase (adding cysteine) (EC 2.5.1.48), encoded by RTMO03881.
- L-Selenocysteine + O-Succinyl-L-homoserine → H+ + L-Selenocystathionine + Succinate in the cytosol. O-succinyl-L-homoserine succinate-lyase (adding selenocysteine) (EC 2.5.1.48), encoded by RTMO03881.

Subsystem: 00450 - Selenocompound metabolism